EColiCore2 (ECC2) (marco-corrao/iCH360_paper): Methionine Metabolism
Organism: an organism or community that the file does not name
9 reactions.
The model file names no subsystems; reactions are grouped by the subsystem or pathway that their identifiers have in BiGG, VMH, KEGG or MetaCyc, so a group may be only a fragment of its pathway.

1. S-adenosylhomocysteine nucleosidase, EC 3.2.2.9
   S-Adenosyl-L-homocysteine + H2O => Adenine + S-Ribosyl-L-homocysteine  (cytosol)

2. S-ribosylhomocysteine cleavage enzyme, EC 4.4.1.21
   S-Ribosyl-L-homocysteine => 4,5-dihydroxy-2,3-pentanedione + L-Homocysteine  (cytosol)

3. 4,5-dihydroxy-2,3-pentanedione cyclization (spontaneous)
   4,5-dihydroxy-2,3-pentanedione => (2R,4S)-2-methyl-2,4-dihydroxydihydrofuran-3-one  (cytosol)

4. (2R,4S)-2-methyl-2,3,3,4-tetrahydroxytetrahydrofuran synthesis (spontaneous)
   H2O + (2R,4S)-2-methyl-2,4-dihydroxydihydrofuran-3-one => (2R,4S)-2-methyl-2,3,3,4-tetrahydroxytetrahydrofuran  (cytosol)

5. Methionine synthase, EC 2.1.1.13
   5-Methyltetrahydrofolate + L-Homocysteine => H+ + L-Methionine + 5,6,7,8-Tetrahydrofolate  (cytosol)

6. Methionine adenosyltransferase, EC 2.5.1.6
   ATP + H2O + L-Methionine => S-Adenosyl-L-methionine + Phosphate + Diphosphate  (cytosol)

7. Homoserine O-succinyltransferase, EC 2.3.1.46
   L-Homoserine + Succinyl-CoA => CoenzymeA + O-Succinyl-L-homoserine  (cytosol)

8. O-succinylhomoserine lyase (L-cysteine), EC 2.5.1.48
   L-Cysteine + O-Succinyl-L-homoserine => L-Cystathionine + H+ + Succinate  (cytosol)

9. Cystathionine b-lyase, EC 4.4.1.8
   L-Cystathionine + H2O => L-Homocysteine + Ammonium + Pyruvate  (cytosol)